One subsystem of SRR9222348.asm1 (Gibbons-Lab/2021_microbiome_course_data), a genome-scale metabolic model of an organism or community that the file does not name: 19 reactions and 20 genes.
The model file names no subsystems; reactions are grouped by the subsystem or pathway that their identifiers have in BiGG, VMH, KEGG or MetaCyc, so a group may be only a fragment of its pathway.

1. Alkaline phosphatase (Dihydroneopterin)
   2-Amino-4-hydroxy-6-(erythro-1,2,3-trihydroxypropyl)dihydropteridine triphosphate + 3 H2O -> Dihydroneopterin + 2 H+ + 3 Phosphate  (cytosol)
   Genes: k141_333_246

2. GTP cyclohydrolase II
   GTP + 3 H2O -> 2 5 Diamino 6 hydroxy 4 5 phosphoribosylamino pyrimidine + Formate + 2 H+ + Diphosphate  (cytosol)
   Genes: k141_187_40

3. ATP:GTP 3'-diphosphotransferase, EC 2.7.6.5
   ATP + GTP -> AMP + Guanosine 3'-diphosphate 5'-triphosphate + H+  (cytosol)
   Genes: k141_1171_82

4. Hydroxymethylpyrimidine kinase (ATP)
   4-Amino-5-hydroxymethyl-2-methylpyrimidine + ATP -> 4-Amino-2-methyl-5-phosphomethylpyrimidine + ADP + H+  (cytosol)
   Genes: k141_333_49

5. 6-hydroxymethyl-dihydropterin pyrophosphokinase
   6-hydroxymethyl dihydropterin + ATP -> 6-hydroxymethyl-dihydropterin pyrophosphate + AMP + H+  (cytosol)
   Genes: k141_402_12

6. Lipoate-ATP adenylate transferase
   ATP + H+ + Lipoate -> Lipoyl-AMP + Diphosphate  (cytosol)
   Genes: k141_692_22

7. Nucleotide phosphatase
   Nicotinate D-ribonucleoside + Phosphate <-> Nicotinate + Alpha-D-Ribose 1-phosphate + H+  (cytosol)

8. Pantothenate synthase
   Beta-Alanine + ATP + (R)-Pantoate -> AMP + (R)-Pantothenate + Diphosphate + H+  (cytosol)
   Genes: k141_132_6

9. Phosphopantothenate-cysteine ligase
   D-4'-Phosphopantothenate + CTP + L-Cysteine -> N-((R)-4-Phosphopantothenoyl)-L-cysteine + CMP + Diphosphate + H+  (cytosol)
   Genes: k141_692_32

10. Pyridoxal kinase
   ATP + Pyridoxal -> ADP + Pyridoxal 5'-phosphate + H+  (cytosol)
   Genes: k141_333_49

11. Riboflavin synthase
   4-(1-D-Ribitylamino)-5-aminouracil + 3,4-dihydroxy-2-butanone 4-phosphate -> 6,7-Dimethyl-8-(1-D-ribityl)lumazine + 2 H2O + Phosphate  (cytosol)
   Genes: k141_304_191

12. Staphyloferrin A Mediated Iron Acquisition
   Fe2+ + Staphyloferrin A <-> Iron bound extracellular staphyloferrin A  (extracellular space)
   Genes: k141_534_6

13. Staphyloferrin B Mediated Iron Acquisition
   Fe2+ + Staphyloferrin B <-> Iron bound extracellular staphyloferrin B  (extracellular space)
   Genes: k141_534_6

14. Superoxide dismutase
   2 Superoxide anion + 2 H+ -> Hydrogen peroxide + O2  (cytosol)
   Genes: k141_534_29

15. O-succinylbenzoate-CoA ligase
   ATP + Coenzyme A + O-Succinylbenzoate -> AMP + Diphosphate + O-Succinylbenzoyl-CoA  (cytosol)
   Genes: k141_994_10

16. Hydrogen peroxide reductase (thioredoxin), EC 1.11.1.15, 1.11.1.16
   Hydrogen peroxide + Reduced thioredoxin -> 2 H2O + Oxidized thioredoxin  (cytosol)
   Genes: k141_1068_75 or k141_1171_125 or k141_187_48 or (k141_1068_75 and k141_1171_125) or (k141_1171_125 and k141_187_48) or (k141_1171_125 and k141_1171_126 and k141_187_48)

17. Glycine-cleavage complex
   GcvH N6-(lipoyl)lysine + Glycine + H+ -> CO2 + S-Aminomethyldihydrolipoylprotein (gcvH)  (cytosol)
   Genes: k141_237_85 and k141_694_15

18. Glycine cleavage complex
   S-Aminomethyldihydrolipoylprotein (gcvH) + 5,6,7,8-Tetrahydrofolate -> Dihydrolipolprotein (gcvH) + 5,10-Methylenetetrahydrofolate + Ammonium  (cytosol)
   Genes: k141_23_118 and k141_694_15

19. Glycine-cleavage complex
   Dihydrolipolprotein (gcvH) + Nicotinamide adenine dinucleotide <-> GcvH N6-(lipoyl)lysine + H+ + Nicotinamide adenine dinucleotide - reduced  (cytosol)
   Genes: k141_451_11 and k141_694_15

Subsystem: Cofactor and Prosthetic Group Metabolism